De Novo Triacylglycerol Biosynthesis TG(10:0/a-15:0/a-15:0) (SMP0031964, PW032863)

Organism: Homo sapiens
Category: Metabolic

Summary:
A triglyceride (TG, triacylglycerol, TAG, or triacylglyceride) is an ester derived from glycerol and three fatty acids. Triglycerides are the main constituents of body fat in humans and other animals, as well as vegetable fat. They are also present in the blood to enable the bidirectional transference of adipose fat and blood glucose from the liver, and are a major component of human skin oils. (Wikipedia) De novo biosynthesis of triglycerides is also known as the phosphatidic acid pathway, and it is mainly associated with the liver and adipose tissue. All membrane-localized enzymes are coloured dark green in the image. First, dihydroxyacetone phosphate (or glycerone phosphate) from glycolysis is used by the cytosolic enzyme glycerol-3-phosphate dehydrogenase [NAD(+)] to synthesize sn-glycerol 3-phosphate. Second, the mitochondrial outer membrane enzyme glycerol-3-phosphate acyltransferase esterifies an acyl-group to the sn-1 position of sn-glycerol 3-phosphate to form 1-acyl-sn-glycerol 3-phosphate (lysophosphatidic acid or LPA). The next three steps are localized to the endoplasmic reticulum membrane. The enzyme 1-acyl-sn-glycerol-3-phosphate acyltransferase converts LPA into phosphatidic acid (1,2-diacyl-sn-glycerol 3-phosphate) by esterifying an acyl-group to the sn-2 position of the glycerol backbone. Next, magnesium-dependent phosphatidate phosphatase catalyzes the conversion of phosphatidic acid into diacylglycerol. Last, the enzyme diacylglycerol O-acyltransferase synthesizes triacylglycerol from diacylglycerol and a fatty acyl-CoA.

Reactions and transport:
1. NADH + Dihydroxyacetone phosphate + Hydrogen Ion => NAD + Glycerol 3-phosphate; catalyst: Glycerol-3-phosphate dehydrogenase [NAD(+)], cytoplasmic (GPD1)
2. Decanoyl-CoA + Glycerol 3-phosphate => Coenzyme A + LPA(10:0/0:0); catalyst: Glycerol-3-phosphate acyltransferase 1, mitochondrial (GPAM)
3. Anteisopentadecanoyl-CoA + LPA(10:0/0:0) => Coenzyme A + PA(10:0/a-15:0); catalyst: 1-acyl-sn-glycerol-3-phosphate acyltransferase alpha (AGPAT1)
4. Water + PA(10:0/a-15:0) => DG(10:0/a-15:0/0:0) + Phosphate; catalyst: Phosphatidate phosphatase LPIN1 (LPIN1)
5. Anteisopentadecanoyl-CoA + DG(10:0/a-15:0/0:0) => Coenzyme A + TG(10:0/a-15:0/a-15:0); catalyst: Diacylglycerol O-acyltransferase 1 (DGAT1)

Linked pathways:
Glycolysis via Dihydroxyacetone phosphate

Proteins:
Glycerol-3-phosphate acyltransferase 1, mitochondrial (GPAM, Q9HCL2); Glycerol-3-phosphate dehydrogenase [NAD(+)], cytoplasmic (GPD1, P21695); 1-acyl-sn-glycerol-3-phosphate acyltransferase alpha (AGPAT1, Q99943); Diacylglycerol O-acyltransferase 1 (DGAT1, O75907); Phosphatidate phosphatase LPIN1 (LPIN1, Q14693)

Metabolites:
Anteisopentadecanoyl-CoA; Coenzyme A; DG(10:0/a-15:0/0:0); Decanoyl-CoA; Dihydroxyacetone phosphate; Glycerol 3-phosphate; Hydrogen Ion; LPA(10:0/0:0); NAD; NADH; PA(10:0/a-15:0); Phosphate; TG(10:0/a-15:0/a-15:0); Water

References:
PMID 18238778, PMID 21873652, PMID 16214399, PMID 8944226, PMID 24549054, PMID 7772607, PMID 14702039, PMID 17974005